One subsystem of MAG1 (Sahak212/metabolic_models), a genome-scale metabolic model of an organism or community that the file does not name: 3 reactions and 3 genes.

- H+ + L-Arginine -> CO2 + Agmatine in the cytosol. L-arginine carboxy-lyase (agmatine-forming) (EC 4.1.1.19), encoded by gnl_Prokka_MAG1_2_400208_399672. KEGG R00566; MetaNetX MNXR95940.
- H2O + Agmatine -> NH3 + N-Carbamoylputrescine in the cytosol. Agmatine iminohydrolase (EC 3.5.3.12), encoded by gnl_Prokka_MAG1_2_1496526_1497545. KEGG R01416; MetaNetX MNXR95529.
- 2 H+ + H2O + N-Carbamoylputrescine -> CO2 + NH3 + Putrescine in the cytosol. N-Carbamoylputrescine amidohydrolase (EC 3.5.1.53), encoded by gnl_Prokka_MAG1_2_1495668_1496513. KEGG R01152; MetaNetX MNXR96800.

Subsystem: L-arginine degradation IV (arginine decarboxylase/agmatine deiminase pathway)